Pathway: Biosynthesis of nucleotide sugars - Pseudomonas sp. MRSN12121
KEGG pathway psem01250
Organism: Pseudomonas sp. MRSN12121 (Prokaryotes > Bacteria > other Gammaproteobacteria > Pseudomonas)
Projected from a reference pathway through KEGG orthologs, so not all of it need apply to this organism.
Class: Pathway map

UDP-MurNAc biosynthesis, Fru-6P => UDP-MurNAc (module M00995, complete in this genome):
1. D-Fructose 6-phosphate => D-Glucosamine 6-phosphate. L-Glutamine + D-Fructose 6-phosphate <=> L-Glutamate + D-Glucosamine 6-phosphate (R00768, EC 2.6.1.16). Catalysed by glutamine---fructose-6-phosphate transaminase (isomerizing): TO66_05440, TO66_31550.
2. D-Glucosamine 6-phosphate => alpha-D-Glucosamine 1-phosphate. alpha-D-Glucosamine 1-phosphate <=> D-Glucosamine 6-phosphate (R02060, EC 5.4.2.10). Catalysed by phosphoglucosamine mutase: glmM (TO66_04235).
3. alpha-D-Glucosamine 1-phosphate => N-Acetyl-alpha-D-glucosamine 1-phosphate. Acetyl-CoA + alpha-D-Glucosamine 1-phosphate <=> CoA + N-Acetyl-alpha-D-glucosamine 1-phosphate (R05332, EC 2.3.1.157). Catalysed by bifunctional UDP-N-acetylglucosamine pyrophosphorylase / glucosamine-1-phosphate N-acetyltransferase: glmU (TO66_31560).
4. N-Acetyl-alpha-D-glucosamine 1-phosphate => UDP-N-acetyl-alpha-D-glucosamine. UTP + N-Acetyl-alpha-D-glucosamine 1-phosphate <=> Diphosphate + UDP-N-acetyl-alpha-D-glucosamine (R00416, EC 2.7.7.23). Catalysed by bifunctional UDP-N-acetylglucosamine pyrophosphorylase / glucosamine-1-phosphate N-acetyltransferase: glmU.
5. UDP-N-acetyl-alpha-D-glucosamine => UDP-N-acetyl-3-(1-carboxyvinyl)-D-glucosamine. Phosphoenolpyruvate + UDP-N-acetyl-alpha-D-glucosamine <=> UDP-N-acetyl-3-(1-carboxyvinyl)-D-glucosamine + Orthophosphate (R00660, EC 2.5.1.7). Catalysed by UDP-N-acetylglucosamine 1-carboxyvinyltransferase: TO66_04765.
6. UDP-N-acetyl-3-(1-carboxyvinyl)-D-glucosamine => UDP-N-acetylmuramate. UDP-N-acetylmuramate + NAD+ <=> UDP-N-acetyl-3-(1-carboxyvinyl)-D-glucosamine + NADH + H+ (R03191, EC 1.3.1.98). Catalysed by UDP-N-acetylmuramate dehydrogenase: TO66_08900. Alternatively: UDP-N-acetylmuramate + NADP+ <=> UDP-N-acetyl-3-(1-carboxyvinyl)-D-glucosamine + NADPH + H+ (R03192, EC 1.3.1.98). Catalysed by UDP-N-acetylmuramate dehydrogenase: TO66_08900.

CMP-KDO biosynthesis, ribulose-5P => CMP-KDO (module M00063, complete in this genome):
1. D-Ribulose 5-phosphate => D-Arabinose 5-phosphate. D-Arabinose 5-phosphate <=> D-Ribulose 5-phosphate (R01530, EC 5.3.1.13). Catalysed by arabinose-5-phosphate isomerase: TO66_04730.
2. D-Arabinose 5-phosphate => 3-Deoxy-D-manno-octulosonate 8-phosphate. 3-Deoxy-D-manno-octulosonate 8-phosphate + Orthophosphate <=> Phosphoenolpyruvate + D-Arabinose 5-phosphate + H2O (R03254, EC 2.5.1.55). Catalysed by 2-dehydro-3-deoxyphosphooctonate aldolase (KDO 8-P synthase): TO66_05990, TO66_12850.
3. 3-Deoxy-D-manno-octulosonate 8-phosphate => 3-Deoxy-D-manno-octulosonate. 3-Deoxy-D-manno-octulosonate 8-phosphate + H2O <=> 3-Deoxy-D-manno-octulosonate + Orthophosphate (R03350, EC 3.1.3.45). Catalysed by 3-deoxy-D-manno-octulosonate 8-phosphate phosphatase (KDO 8-P phosphatase): TO66_04725.
4. 3-Deoxy-D-manno-octulosonate => CMP-3-deoxy-D-manno-octulosonate. CTP + 3-Deoxy-D-manno-octulosonate <=> Diphosphate + CMP-3-deoxy-D-manno-octulosonate (R03351, EC 2.7.7.38). Catalysed by 3-deoxy-manno-octulosonate cytidylyltransferase (CMP-KDO synthetase): TO66_08890.

Und-P-alpha-L-Ara4N biosynthesis, UDP-Glc => UDP-L-Ara4FN => Und-P-alpha-L-Ara4N (module M00761, complete in this genome):
1. UDP-glucose => UDP-glucuronate. UDP-glucose + H2O + 2 NAD+ <=> UDP-glucuronate + 2 NADH + 2 H+ (R00286, EC 1.1.1.22). Catalysed by UDPglucose 6-dehydrogenase: TO66_15045.
2. UDP-glucuronate => UDP-L-Ara4O. UDP-glucuronate + NAD+ <=> UDP-L-Ara4O + CO2 + NADH + H+ (R07658, EC 1.1.1.305). Catalysed by UDP-4-amino-4-deoxy-L-arabinose formyltransferase / UDP-glucuronic acid dehydrogenase (UDP-4-keto-hexauronic acid decarboxylating): TO66_15070.
3. UDP-L-Ara4O => UDP-L-Ara4N. UDP-L-Ara4O + L-Glutamate <=> UDP-L-Ara4N + 2-Oxoglutarate (R07659, EC 2.6.1.87). Catalysed by UDP-4-amino-4-deoxy-L-arabinose-oxoglutarate aminotransferase: TO66_15080.
4. UDP-L-Ara4N => UDP-L-Ara4FN. 10-Formyltetrahydrofolate + UDP-L-Ara4N <=> Tetrahydrofolate + UDP-L-Ara4FN (R07660, EC 2.1.2.13). Catalysed by UDP-4-amino-4-deoxy-L-arabinose formyltransferase / UDP-glucuronic acid dehydrogenase (UDP-4-keto-hexauronic acid decarboxylating): TO66_15070.
5. UDP-L-Ara4FN => Undecaprenyl phosphate alpha-L-Ara4FN. UDP-L-Ara4FN + di-trans,poly-cis-Undecaprenyl phosphate <=> Undecaprenyl phosphate alpha-L-Ara4FN + UDP (R07661, EC 2.4.2.53). Catalysed by undecaprenyl-phosphate 4-deoxy-4-formamido-L-arabinose transferase: TO66_15075.
6. Undecaprenyl phosphate alpha-L-Ara4FN => Undecaprenyl phosphate alpha-L-Ara4N. Undecaprenyl phosphate alpha-L-Ara4FN + H2O <=> Undecaprenyl phosphate alpha-L-Ara4N + Formate (R07662, EC 3.5.1.-). Catalysed by undecaprenyl phosphate-alpha-L-ara4FN deformylase: TO66_15065.

dTDP-L-Rha biosynthesis, Glc-1P => dTDP-L-Rha (module M00793, complete in this genome):
1. D-Glucose 1-phosphate => dTDP-glucose. dTTP + D-Glucose 1-phosphate <=> Diphosphate + dTDP-glucose (R02328, EC 2.7.7.24). Catalysed by glucose-1-phosphate thymidylyltransferase: TO66_01580.
2. dTDP-glucose => dTDP-4-oxo-6-deoxy-D-glucose. dTDP-glucose <=> dTDP-4-oxo-6-deoxy-D-glucose + H2O (R06513, EC 4.2.1.46). Catalysed by dTDP-glucose 4,6-dehydratase: TO66_01585.
3. dTDP-4-oxo-6-deoxy-D-glucose <=> dTDP-4-dehydro-beta-L-rhamnose (R06514, EC 5.1.3.13). Catalysed by dTDP-4-dehydrorhamnose 3,5-epimerase: TO66_01575, TO66_08030.
4. dTDP-4-dehydro-beta-L-rhamnose => dTDP-L-rhamnose. dTDP-L-rhamnose + NADP+ <=> dTDP-4-dehydro-beta-L-rhamnose + NADPH + H+ (R02777, EC 1.1.1.133). Catalysed by dTDP-4-dehydrorhamnose reductase: TO66_01570, TO66_27945.

UDP-MurNAc biosynthesis, anhMurNAc => UDP-MurNAc (module M00996, complete in this genome):
1. 1,6-Anhydro-N-acetyl-beta-muramate => N-Acetylmuramic acid 6-phosphate. ATP + 1,6-Anhydro-N-acetyl-beta-muramate + H2O <=> ADP + N-Acetylmuramic acid 6-phosphate (R12755, EC 2.7.1.170). Catalysed by anhydro-N-acetylmuramic acid kinase: TO66_28285.
2. N-Acetylmuramic acid 6-phosphate => N-Acetylmuramate. N-Acetylmuramic acid 6-phosphate + H2O <=> N-Acetylmuramate + Orthophosphate (R11785, EC 3.1.3.105). Catalysed by N-acetyl-D-muramate 6-phosphate phosphatase: TO66_22620.
3. N-Acetylmuramate => N-Acetylmuramic acid alpha-1-phosphate. N-Acetylmuramate + ATP <=> N-Acetylmuramic acid alpha-1-phosphate + ADP (R11024, EC 2.7.1.221). Catalysed by N-acetylmuramate 1-kinase: TO66_28430.
4. N-Acetylmuramic acid alpha-1-phosphate => UDP-N-acetylmuramate. N-Acetylmuramic acid alpha-1-phosphate + UTP <=> UDP-N-acetylmuramate + Diphosphate (R11025, EC 2.7.7.99). Catalysed by N-acetyl-alpha-D-muramate 1-phosphate uridylyltransferase: TO66_28425.

UDP-Glc biosynthesis, Glc => UDP-Glc (module M00549, complete in this genome):
1. alpha-D-Glucose => alpha-D-Glucose 6-phosphate. ATP + alpha-D-Glucose <=> ADP + alpha-D-Glucose 6-phosphate (R01786, EC 2.7.1.2). Catalysed by glucokinase: TO66_24090.
2. alpha-D-Glucose 6-phosphate => D-Glucose 1-phosphate. D-Glucose 1-phosphate <=> alpha-D-Glucose 6-phosphate (R00959, EC 5.4.2.2). Catalysed by phosphoglucomutase: TO66_16915; phosphomannomutase / phosphoglucomutase: TO66_30830.
3. D-Glucose 1-phosphate => UDP-glucose. UTP + D-Glucose 1-phosphate <=> Diphosphate + UDP-glucose (R00289, EC 2.7.7.9). Catalysed by UTP--glucose-1-phosphate uridylyltransferase: TO66_17600.

GDP-Man biosynthesis, Fru-6P => GDP-Man (module M01000, complete in this genome):
1. D-Fructose 6-phosphate <=> D-Mannose 6-phosphate. D-Mannose 6-phosphate <=> D-Fructose 6-phosphate (R00772, EC 5.3.1.8). Catalysed by mannose-1-phosphate guanylyltransferase / mannose-6-phosphate isomerase: TO66_05155, TO66_26860, TO66_31505.
2. D-Mannose 6-phosphate <=> D-Mannose 1-phosphate (R01818, EC 5.4.2.8). Catalysed by phosphomannomutase / phosphoglucomutase: TO66_30830.
3. D-Mannose 1-phosphate => GDP-mannose. GTP + D-Mannose 1-phosphate <=> Diphosphate + GDP-mannose (R00885, EC 2.7.7.13). Catalysed by mannose-1-phosphate guanylyltransferase / mannose-6-phosphate isomerase: TO66_05155, TO66_26860, TO66_31505.

GDP-D-Rha biosynthesis, GDP-Man => GDP-D-Rha (module M01018, complete in this genome):
1. GDP-mannose => GDP-4-dehydro-6-deoxy-D-mannose. GDP-mannose <=> GDP-4-dehydro-6-deoxy-D-mannose + H2O (R00888, EC 4.2.1.47). Catalysed by GDPmannose 4,6-dehydratase: TO66_31500.
2. GDP-4-dehydro-6-deoxy-D-mannose => GDP-6-deoxy-D-mannose. GDP-6-deoxy-D-mannose + NAD+ <=> GDP-4-dehydro-6-deoxy-D-mannose + NADH + H+ (R03397, EC 1.1.1.281). Catalysed by GDP-4-dehydro-6-deoxy-D-mannose reductase: TO66_31495. Alternatively: GDP-6-deoxy-D-mannose + NADP+ <=> GDP-4-dehydro-6-deoxy-D-mannose + NADPH + H+ (R03399, EC 1.1.1.281). Catalysed by GDP-4-dehydro-6-deoxy-D-mannose reductase: TO66_31495.

ADP-LDmanHep biosynthesis, sedoheptulose-7P => ADP-LDmanHep (module M00064, partly present):
1. Sedoheptulose 7-phosphate <=> D-glycero-beta-D-manno-Heptose 7-phosphate (R05645, EC 5.3.1.28). Catalysed by D-sedoheptulose 7-phosphate isomerase: TO66_25775.
2. D-glycero-beta-D-manno-Heptose 7-phosphate => D-glycero-beta-D-manno-Heptose 1,7-bisphosphate. ATP + D-glycero-beta-D-manno-Heptose 7-phosphate <=> ADP + D-glycero-beta-D-manno-Heptose 1,7-bisphosphate (R05646, EC 2.7.1.167). Catalysed by D-beta-D-heptose 7-phosphate kinase / D-beta-D-heptose 1-phosphate adenosyltransferase: TO66_02535.
3. D-glycero-beta-D-manno-Heptose 1,7-bisphosphate => D-glycero-beta-D-manno-Heptose 1-phosphate. D-glycero-beta-D-manno-Heptose 1,7-bisphosphate + H2O <=> D-glycero-beta-D-manno-Heptose 1-phosphate + Orthophosphate (R05647, EC 3.1.3.82). Catalysed by D-glycero-D-manno-heptose 1,7-bisphosphate phosphatase: TO66_00055.
4. D-glycero-beta-D-manno-Heptose 1-phosphate => ADP-D-glycero-beta-D-manno-heptose. ATP + D-glycero-beta-D-manno-Heptose 1-phosphate <=> Diphosphate + ADP-D-glycero-beta-D-manno-heptose (R05644, EC 2.7.7.70). Catalysed by D-beta-D-heptose 7-phosphate kinase / D-beta-D-heptose 1-phosphate adenosyltransferase: TO66_02535.
5. ADP-D-glycero-beta-D-manno-heptose => ADP-L-glycero-beta-D-manno-heptose. Reaction R05176. No gene is listed for this step.

CDP-Abe biosynthesis, Glc-1P => CDP-Abe (module M01030, partly present):
1. D-Glucose 1-phosphate => CDP-glucose. CTP + D-Glucose 1-phosphate <=> Diphosphate + CDP-glucose (R00956, EC 2.7.7.33). Catalysed by glucose-1-phosphate cytidylyltransferase: TO66_08020.
2. CDP-glucose => CDP-4-dehydro-6-deoxy-D-glucose. CDP-glucose <=> CDP-4-dehydro-6-deoxy-D-glucose + H2O (R02426, EC 4.2.1.45). Catalysed by CDP-glucose 4,6-dehydratase: TO66_08025.
3. CDP-4-dehydro-6-deoxy-D-glucose => CDP-4-dehydro-3,6-dideoxy-D-glucose. CDP-4-dehydro-3,6-dideoxy-D-glucose + NAD+ + H2O <=> CDP-4-dehydro-6-deoxy-D-glucose + NADH + H+ (R03391, EC 1.17.1.1). Catalysed by CDP-4-dehydro-6-deoxyglucose reductase, E3: TO66_30150. Alternatively: CDP-4-dehydro-3,6-dideoxy-D-glucose + NADP+ + H2O <=> CDP-4-dehydro-6-deoxy-D-glucose + NADPH + H+ (R03392, EC 1.17.1.1). Catalysed by CDP-4-dehydro-6-deoxyglucose reductase, E3: TO66_30150.
4. CDP-4-dehydro-3,6-dideoxy-D-glucose => CDP-abequose. Reaction R08711. No gene is listed for this step.

GDP-DDmanHep biosynthesis, sedoheptulose-7P => GDP-DDmanHep (module M01028, partly present):
1. Sedoheptulose 7-phosphate <=> D-glycero-alpha-D-manno-Heptose 7-phosphate (R09769, EC 5.3.1.28). Catalysed by D-sedoheptulose 7-phosphate isomerase: TO66_25775.
2. D-glycero-alpha-D-manno-Heptose 7-phosphate => D-glycero-alpha-D-manno-Heptose 1,7-bisphosphate. Reaction R09770. No gene is listed for this step.
3. D-glycero-alpha-D-manno-Heptose 1,7-bisphosphate => D-glycero-alpha-D-manno-Heptose 1-phosphate. D-glycero-alpha-D-manno-Heptose 1,7-bisphosphate + H2O <=> D-glycero-alpha-D-manno-Heptose 1-phosphate + Orthophosphate (R09771, EC 3.1.3.83). Catalysed by D-glycero-D-manno-heptose 1,7-bisphosphate phosphatase: TO66_00055.
4. D-glycero-alpha-D-manno-Heptose 1-phosphate => GDP-D-glycero-alpha-D-manno-heptose. Reaction R09772. No gene is listed for this step.

Further reactions:
  UDP-N-acetyl-alpha-D-glucosamine => UDP-2-acetamido-2,6-dideoxy-beta-L-arabino-hexos-4-ulose. UDP-N-acetyl-alpha-D-glucosamine <=> UDP-2-acetamido-2,6-dideoxy-beta-L-arabino-hexos-4-ulose + H2O (R09697, EC 4.2.1.115). Catalysed by UDP-N-acetylglucosamine 4,6-dehydratase: TO66_08055.
  UDP-N-acetyl-alpha-D-glucosamine => UDP-2-acetamido-4-dehydro-2,6-dideoxyglucose. UDP-N-acetyl-alpha-D-glucosamine <=> UDP-2-acetamido-4-dehydro-2,6-dideoxyglucose + H2O (R10266, EC 4.2.1.135). Catalysed by UDP-N-acetylglucosamine 4,6-dehydratase: TO66_22540.
  Pseudaminic acid => CMP-pseudaminic acid. Pseudaminic acid + CTP <=> CMP-pseudaminic acid + Diphosphate (R09843, EC 2.7.7.81). Catalysed by pseudaminic acid cytidylyltransferase: TO66_08065.
  UDP-glucuronate <=> UDP-D-galacturonate (R01385, EC 5.1.3.6). Catalysed by UDP-glucuronate 4-epimerase: TO66_14900.
  UDP-glucose <=> UDP-alpha-D-galactose (R00291, EC 5.1.3.2). Catalysed by UDP-glucose 4-epimerase: TO66_27940.
  GDP-mannose => GDP-D-mannuronate. GDP-mannose + H2O + 2 NAD+ <=> GDP-D-mannuronate + 2 NADH + 2 H+ (R00880, EC 1.1.1.132). Catalysed by GDP-mannose 6-dehydrogenase: TO66_05210.
  alpha-D-Glucose 6-phosphate <=> D-Fructose 6-phosphate (R13199, EC 5.3.1.9). Catalysed by glucose-6-phosphate isomerase: TO66_26780.
  N-Acetyl-D-glucosamine => N-Acetyl-alpha-D-glucosamine 1-phosphate. N-Acetyl-D-glucosamine + ATP <=> N-Acetyl-alpha-D-glucosamine 1-phosphate + ADP (R08968, EC 2.7.1.162, 2.7.1.-). Catalysed by N-acetylmuramate 1-kinase: TO66_28430.
  D-Fructose => D-Fructose 6-phosphate. ATP + D-Fructose <=> ADP + D-Fructose 6-phosphate (R00760, EC 2.7.1.4). Catalysed by fructokinase: TO66_14915.

Modules complete in this genome:
  CMP-KDO biosynthesis, ribulose-5P => CMP-KDO (M00063)
  UDP-Glc biosynthesis, Glc => UDP-Glc (M00549)
  Und-P-alpha-L-Ara4N biosynthesis, UDP-Glc => UDP-L-Ara4FN => Und-P-alpha-L-Ara4N (M00761)
  dTDP-L-Rha biosynthesis, Glc-1P => dTDP-L-Rha (M00793)
  UDP-GlcNAc biosynthesis, prokaryotes, Fru-6P => UDP-GlcNAc (M00909)
  UDP-MurNAc biosynthesis, Fru-6P => UDP-MurNAc (M00995)
  UDP-GlcA/GalA biosynthesis, UDP-Glc => UDP-GlcA => UDP-GalA (M00999)
  UDP-MurNAc biosynthesis, anhMurNAc => UDP-MurNAc (M00996)
  GDP-Man biosynthesis, Fru-6P => GDP-Man (M01000)
  GDP-D-Rha biosynthesis, GDP-Man => GDP-D-Rha (M01018)
